One subsystem of AGORA2 Enterobacter asburiae L1, a genome-scale metabolic model of Enterobacter asburiae L1, version 2.01: 11 reactions and 11 genes.

- 3-methyl-2-oxobutanoate + Water + 5,10-Methylenetetrahydrofolate => 2-Dehydropantoate + 5,6,7,8-Tetrahydrofolate in the cytosol. 3-methyl-2-oxobutanoate hydroxymethyltransferase (EC 2.1.2.11), encoded by DI57_RS14625. MetaNetX MNXR3626.
- 2-Dehydropantoate + proton + Nicotinamide adenine dinucleotide phosphate - reduced <=> Nicotinamide adenine dinucleotide phosphate + (R)-Pantoate in the cytosol. 2 dehydropantoate 2 reductase (EC 1.1.1.169), encoded by DI57_RS19205 or (DI57_RS12980 or DI57_RS13665). MetaNetX MNXR1788.
- beta-alanine + ATP + (R)-Pantoate => AMP + proton + (R)-Pantothenate + Diphosphate in the cytosol. pantothenate synthase (EC 6.3.2.1), encoded by DI57_RS14630. MetaNetX MNXR4088.
- ATP + (R)-Pantothenate => D-4-Phosphopantothenate + ADP + proton in the cytosol. Pantothenate Kinase (EC 2.7.1.33), encoded by DI57_RS17485. Rhea 16376; KEGG R03018; MetaNetX MNXR103050.
- D-4-Phosphopantothenate + ATP + L-cysteine => N-((R)-4-Phosphopantothenoyl)-L-cysteine + AMP + proton + Diphosphate in the cytosol. Phosphopantothenate-Cysteine Ligase (EC 6.3.2.-, 6.3.2.5), encoded by DI57_RS17925. Rhea 25159; KEGG R04230; MetaNetX MNXR103120.
- N-((R)-4-Phosphopantothenoyl)-L-cysteine + proton => Carbon dioxide + Pantetheine 4-phosphate in the cytosol. Phosphopantothenoylcysteine Decarboxylase (EC 4.1.1.36), encoded by DI57_RS17925 and DI57_RS17925. Rhea 16796; KEGG R03269; MetaNetX MNXR103098.
- ATP + proton + Pantetheine 4-phosphate => Dephospho-CoA + Diphosphate in the cytosol. Phosphopantetheine Adenylyltransferase (Ec 2.7.7.3), encoded by DI57_RS17900. MetaNetX MNXR4514.
- ATP + Dephospho-CoA => ADP + Coenzyme A + proton in the cytosol. Dephospho Coenzyme A Kinase (EC 2.7.1.24), encoded by DI57_RS14790. Rhea 18248; KEGG R00130; MetaNetX MNXR97762.
- D-4-Phosphopantothenate + CTP + L-cysteine => N-((R)-4-Phosphopantothenoyl)-L-cysteine + CMP + proton + Diphosphate in the cytosol. (R)-4-Phosphopantothenate:L-Cysteine Ligase Ec:6.3.2.5, encoded by DI57_RS17925. MetaNetX MNXR4400.
- apoprotein + Coenzyme A => acyl carrier protein + proton + adenosine 3,5-bismonophosphate(4-) in the cytosol. acyl-carrier protein synthase (EC 2.7.8.7), encoded by DI57_RS02570. MetaNetX MNXR81542.
- acyl carrier protein + Water => apoprotein + proton + Pantetheine 4-phosphate in the cytosol. [acyl-carrier-protein] phosphodiesterase (EC 3.1.4.14), encoded by DI57_RS13770. MetaNetX MNXR81549.

Genes: DI57_RS02570, DI57_RS13770, DI57_RS14790, DI57_RS19205, DI57_RS12980, DI57_RS13665, DI57_RS14625, DI57_RS14630, DI57_RS17485, DI57_RS17925, DI57_RS17900

Subsystem: CoA synthesis